A KEGG organism pathway
Organism: Lactuca sativa (garden lettuce) (Eukaryotes > Plants > Eudicots > Daisy family) (part 11 of 15)
Projected from a reference pathway through KEGG orthologs, so not all of it need apply to this organism.

[Further reactions]
1-Phosphatidyl-D-myo-inositol <=> 1-Phosphatidyl-1D-myo-inositol 3-phosphate. 1-Phosphatidyl-1D-myo-inositol 3-phosphate + H2O <=> 1-Phosphatidyl-D-myo-inositol + Orthophosphate (R03363, EC 3.1.3.67). Catalysed by phosphatidylinositol-3,4,5-trisphosphate 3-phosphatase and dual-specificity protein phosphatase PTEN: LOC111878709 (111878709), LOC111880209 (111880209), LOC111903174 (111903174), LOC111911617 (111911617).
1-Phosphatidyl-D-myo-inositol <=> 1-Phosphatidyl-1D-myo-inositol 4-phosphate. 1-Phosphatidyl-1D-myo-inositol 4-phosphate + H2O <=> 1-Phosphatidyl-D-myo-inositol + Orthophosphate (R11680, EC 3.1.3.-). Catalysed by phosphatidylinositol 4-phosphatase: SAC8 (111882712), LOC111911057 (111911057), LOC111918852 (111918852), LOC111919004 (111919004).
(GlcN)1 (Ino(acyl)-P)1 (Man)4 (EtN)1 (P)1 <=> (GlcN)1 (Ino(acyl)-P)1 (Man)4 (EtN)2 (P)2. Phosphatidylethanolamine + G00140 <=> 1,2-Diacyl-sn-glycerol + G00141 (R05923, EC 2.7.-.-). Catalysed by GPI ethanolamine phosphate transferase 2/3 subunit F: LOC111892220; GPI ethanolamine phosphate transferase 3 subunit O: 111911322.
(GlcN)1 (Ino(acyl)-P)1 (Man)4 (EtN)2 (P)2 <=> (GlcN)1 (Ino(acyl)-P)1 (Man)4 (EtN)3 (P)3. Phosphatidylethanolamine + G00141 <=> 1,2-Diacyl-sn-glycerol + G00151 (R05924, EC 2.7.-.-). Catalysed by GPI ethanolamine phosphate transferase 2/3 subunit F: LOC111892220; ethanolamine phosphate transferase 2 subunit G: 111911570.
Menaquinone <=> Menaquinol. Menaquinone + H+ + NADH <=> Menaquinol + NAD+ (R02964, EC 1.6.5.2). Catalysed by NAD(P)H dehydrogenase (quinone): LOC111889650 (111889650), LOC111892371 (111892371), LOC111893172 (111893172), LOC111912781 (111912781).
2-Polyprenyl-6-methoxyphenol <=> 2-Polyprenyl-6-methoxy-1,4-benzoquinone. 2-Polyprenyl-6-methoxyphenol + Oxygen <=> 2-Polyprenyl-6-methoxy-1,4-benzoquinone + H2O (R08773, EC 1.14.13.-). Catalysed by 4-hydroxy-3-polyprenylbenzoate 5-hydroxylase / 2-methoxy-6-polyprenylphenol 4-hydroxylase: 111882085.
2-Polyprenyl-6-methoxy-1,4-benzoquinone <=> 2-Polyprenyl-3-methyl-6-methoxy-1,4-benzoquinone. 2-Polyprenyl-6-methoxy-1,4-benzoquinone + S-Adenosyl-L-methionine <=> 2-Polyprenyl-3-methyl-6-methoxy-1,4-benzoquinone + S-Adenosyl-L-homocysteine (R08774). Catalysed by 2-methoxy-6-polyprenyl-1,4-benzoquinol methylase: 111897011.
L-Homocysteine <=> L-Methionine. S-Methyl-L-methionine + L-Homocysteine <=> 2 L-Methionine (R11063, EC 2.1.1.10). Catalysed by homocysteine S-methyltransferase: HMT-1 (111894472), LOC111899138 (111899138), LOC111921674 (111921674).
UDP-N-acetylmuramoyl-L-alanyl-D-glutamyl-6-carboxy-L-lysyl-D-alanyl-D-alanine <=> Undecaprenyl-diphospho-N-acetylmuramoyl-L-alanyl-D-glutamyl-meso-2,6-diaminopimeloyl-D-alanyl-D-alanine. UDP-N-acetylmuramoyl-L-alanyl-D-glutamyl-6-carboxy-L-lysyl-D-alanyl-D-alanine + di-trans,poly-cis-Undecaprenyl phosphate <=> UMP + Undecaprenyl-diphospho-N-acetylmuramoyl-L-alanyl-D-glutamyl-meso-2,6-diaminopimeloyl-D-alanyl-D-alanine (R05630, EC 2.7.8.13). Catalysed by phospho-N-acetylmuramoyl-pentapeptide-transferase: TRANS11 (111921799).
UDP-glucose <=> D-Glucose 1-phosphate. UDP-glucose + H2O <=> UMP + D-Glucose 1-phosphate (R00287, EC 3.6.1.9). Catalysed by ectonucleotide pyrophosphatase/phosphodiesterase family member 1/3: LOC111905660.
Sucrose <=> D-Glucose + D-Fructose. Sucrose + H2O <=> D-Fructose + D-Glucose (R00801, EC 3.2.1.20, 3.2.1.26). Catalysed by alpha-glucosidase: 111901860, 111901862; beta-fructofuranosidase: LOC111877666 (111877666), LOC111882574 (111882574), LOC111882591 (111882591), LOC111883991 (111883991), LOC111884003 (111884003), LOC111885365 (111885365), LOC111902010 (111902010), LOC111904562 (111904562), LOC111910854 (111910854), LOC111917231 (111917231), LOC111917233 (111917233), LOC111921013 (111921013), LOC111921015 (111921015), LOC111921064 (111921064), LOC111921108 (111921108); beta-fructofuranosidase: LOC111877101 (111877101), LOC111879226 (111879226), LOC111888755 (111888755), LOC111890053 (111890053), LOC111890436 (111890436), LOC111896644 (111896644), LOC111900749 (111900749), LOC111916776 (111916776).
alpha,alpha-Trehalose <=> D-Glucose. alpha,alpha-Trehalose + H2O <=> 2 D-Glucose (R00010, EC 3.2.1.28). Catalysed by alpha,alpha-trehalase: TRE1 (111893770).
UDP-glucose <=> Sucrose. UDP-glucose + D-Fructose <=> UDP + Sucrose (R00806, EC 2.4.1.13). Catalysed by sucrose synthase: LOC111885089 (111885089), SUS3 (111888768), LOC111890876 (111890876), LOC111895013 (111895013), LOC111899116 (111899116), LOC111899117 (111899117), LOC111916035 (111916035).
UDP-glucose <=> alpha,alpha'-Trehalose 6-phosphate. UDP-glucose + alpha-D-Glucose 6-phosphate <=> UDP + alpha,alpha'-Trehalose 6-phosphate (R02737, EC 2.4.1.15). Catalysed by trehalose 6-phosphate synthase/phosphatase: LOC111879512 (111879512), LOC111880675 (111880675), LOC111884102 (111884102), TPS5 (111884108), LOC111884209 (111884209), LOC111885335 (111885335), LOC111886216 (111886216), LOC111887211 (111887211), TPS11 (111894799), LOC111895548 (111895548), LOC111900939 (111900939), TPS1 (111905075), LOC111908530 (111908530), LOC111909363 (111909363), LOC111914014 (111914014), LOC111917721 (111917721).
alpha,alpha'-Trehalose 6-phosphate <=> alpha,alpha-Trehalose. alpha,alpha'-Trehalose 6-phosphate + H2O <=> alpha,alpha-Trehalose + Orthophosphate (R02778, EC 3.1.3.12). Catalysed by trehalose 6-phosphate phosphatase: 111876802, 111881541, 111888876, 111899324, 111903874, 111904084, TPPJ (111910740), 111910858, TPPG (111913892); trehalose 6-phosphate synthase/phosphatase: LOC111879512, LOC111880675, LOC111884102, TPS5, LOC111884209, LOC111885335, LOC111886216, LOC111887211, TPS11, LOC111895548, LOC111900939, TPS1, LOC111908530, LOC111909363, LOC111914014, LOC111917721.
Cellobiose <=> D-Glucose. Cellobiose + H2O <=> 2 D-Glucose (R00306, EC 3.2.1.21). Catalysed by beta-glucosidase: BGLU42, LOC111890202, BGLU41, BGLU40, LOC111920522; beta-glucosidase: 111887319, 111887443, 111899784, 111899787, 111899789, 111899790, 111907753; beta-glucosidase: 111886152, 111904869, 111910046, 111915136, 111916906, 111916989, 111916994, 111920034.
Cellulose <=> Cellodextrin. Cellulose + H2O <=> Cellulose + Cellodextrin (R11307, EC 3.2.1.4). Catalysed by endoglucanase: GH9C1 (111884377), 111887747, GH9B13 (111888765), 111889435, 111890388, GH9A4 (111893196), 111894312, 111898782, 111901105, 111907894, 111908732, CEL3 (111911652), 111911793, 111914012, 111917193, 111918791, 111920380.
Cellodextrin <=> Cellobiose. Cellodextrin + (n-2) H2O <=> (n-2) D-Glucose + Cellobiose (R02887, EC 3.2.1.21). Catalysed by beta-glucosidase: BGLU42, LOC111890202, BGLU41, BGLU40, LOC111920522; beta-glucosidase: 111887319, 111887443, 111899784, 111899787, 111899789, 111899790, 111907753; beta-glucosidase: 111886152, 111904869, 111910046, 111915136, 111916906, 111916989, 111916994, 111920034.
Cellodextrin <=> Cellobiose (R11308, EC 3.2.1.4). Catalysed by endoglucanase: GH9C1, 111887747, GH9B13, 111889435, 111890388, GH9A4, 111894312, 111898782, 111901105, 111907894, 111908732, CEL3, 111911793, 111914012, 111917193, 111918791, 111920380.
1,3-beta-D-Glucan <=> D-Glucose. 1,3-beta-D-Glucan + H2O <=> D-Glucose + 1,3-beta-D-Glucan (R00308, EC 3.2.1.39). Catalysed by glucan endo-1,3-beta-glucosidase 1/2/3: 111883437, 111886692, 111890934, 111915829; glucan endo-1,3-beta-glucosidase 4: 111889495, 111890159; glucan endo-1,3-beta-glucosidase 5/6: 111887677, 111897045.
beta-D-Glucoside <=> D-Glucose. beta-D-Glucoside + H2O <=> D-Glucose + ROH (R03527, EC 3.2.1.21). Catalysed by beta-glucosidase: BGLU42, LOC111890202, BGLU41, BGLU40, LOC111920522; beta-glucosidase: 111887319, 111887443, 111899784, 111899787, 111899789, 111899790, 111907753; beta-glucosidase: 111886152, 111904869, 111910046, 111915136, 111916906, 111916989, 111916994, 111920034.
UDP-glucuronate <=> UDP-apiose. UDP-glucuronate <=> UDP-apiose + CO2 (R01386). Catalysed by UDP-apiose/xylose synthase: LOC111885858, LOC111886038, LOC111887799, LOC111901441, LOC111907147, LOC111917335, LOC128126377, LOC128128148.
D-Glucuronolactone <=> D-Glucarate. D-Glucuronolactone + NAD+ + 2 H2O <=> D-Glucarate + NADH + H+ (R02957, EC 1.2.1.3). Catalysed by aldehyde dehydrogenase (NAD+): 111876444, 111877488, 111877489, 111891660, 111899175, 111899853, ALDH3H1; aldehyde dehydrogenase family 7 member A1: ALDH7B4.
O-Succinyl-L-homoserine <=> 2-Oxobutanoate. O-Succinyl-L-homoserine + H2O <=> 2-Oxobutanoate + Succinate + Ammonia (R00999, EC 2.5.1.48). Catalysed by cystathionine gamma-synthase: MTO1.
O-Succinyl-L-homoserine <=> L-Homocysteine. O-Succinyl-L-homoserine + Hydrogen sulfide <=> L-Homocysteine + Succinate (R01288, EC 2.5.1.48). Catalysed by cystathionine gamma-synthase: MTO1.
(GlcNAc)3 (LFuc)1 (Man)3 (Asn)1 <=> (GlcNAc)3 (LFuc)2 (Man)3. GDP-L-fucose + G10770 <=> GDP + G05477 (R11318, EC 2.4.1.214). Catalysed by glycoprotein 3-alpha-L-fucosyltransferase: LOC111877656 (111877656), LOC111880602 (111880602), LOC111895636 (111895636).
(GlcNAc)4 (Man)3 (Asn)1 <=> (GlcNAc)4 (Man)3 (Xyl)1 (Asn)1. UDP-D-xylose + G00015 <=> UDP + G00179 (R06016, EC 2.4.2.38). Catalysed by glycoprotein 2-beta-D-xylosyltransferase: XYLT (111882303).
(GlcNAc)4 (Man)3 (Xyl)1 (Asn)1 <=> (GlcNAc)4 (LFuc)1 (Man)3 (Xyl)1 (Asn)1. GDP-L-fucose + G00179 <=> GDP + G13056 (R09318, EC 2.4.1.214). Catalysed by glycoprotein 3-alpha-L-fucosyltransferase: LOC111877656, LOC111880602, LOC111895636.
Indole-3-acetaldehyde <=> Indole-3-acetate. Indole-3-acetaldehyde + NAD+ + H2O <=> Indole-3-acetate + NADH + H+ (R02678, EC 1.2.1.3). Catalysed by aldehyde dehydrogenase (NAD+): 111876444, 111877488, 111877489, 111891660, 111899175, 111899853, ALDH3H1; aldehyde dehydrogenase family 7 member A1: ALDH7B4.
Indolepyruvate <=> Indole-3-acetate. Indolepyruvate + NADPH + H+ + Oxygen <=> Indole-3-acetate + NADP+ + H2O + CO2 (R10181, EC 1.14.13.168). Catalysed by indole-3-pyruvate monooxygenase: 111880049, 111880972, 111881265, 111886365, 111889622, 111896227, 111902969, 111903068, 111903069, 111905222, 111907690, 111908705, 111911597, 111915790, 111918549.
(Indol-3-yl)acetamide <=> Indole-3-acetate. (Indol-3-yl)acetamide + H2O <=> Indole-3-acetate + Ammonia (R03096, EC 3.5.1.4). Catalysed by amidase: LOC111879205, LOC111884279, LOC111884309, AMI1.
Indolylmethylthiohydroximate <=> Indolylmethyl-desulfoglucosinolate. Indolylmethylthiohydroximate + UDP-glucose <=> Indolylmethyl-desulfoglucosinolate + UDP (R08164, EC 2.4.1.195). Catalysed by N-hydroxythioamide S-beta-glucosyltransferase: LOC111888383 (111888383).
L-Tryptophan <=> Indolepyruvate. L-Tryptophan + Pyruvate <=> Indolepyruvate + L-Alanine (R10180, EC 2.6.1.99). Catalysed by L-tryptophan---pyruvate aminotransferase: TAR2 (111907020), 111911344.
3,4-Dihydroxy-L-phenylalanine <=> L-Tyrosine. Oxygen + 2 L-Tyrosine <=> 2 3,4-Dihydroxy-L-phenylalanine (R00031, EC 1.10.3.1). Catalysed by polyphenol oxidase: 111877557, 111882060, 111886662, 111889726, 111889728, 111889729, 111889766, 111905063, 111905064, 111911881, 111911882, 111911883, 111912456, 111914188, 111914289, 111914881, 111920468.
3,4-Dihydroxy-L-phenylalanine <=> Dopaquinone. Oxygen + 2 3,4-Dihydroxy-L-phenylalanine <=> 2 Dopaquinone + 2 H2O (R00045, EC 1.10.3.1). Catalysed by polyphenol oxidase: 111877557, 111882060, 111886662, 111889726, 111889728, 111889729, 111889766, 111905063, 111905064, 111911881, 111911882, 111911883, 111912456, 111914188, 111914289, 111914881, 111920468.
3-Hydroxyanthranilate <=> Cinnavalininate. 2 3-Hydroxyanthranilate + 4 Oxygen <=> Cinnavalininate + 2 Superoxide + 2 Hydrogen peroxide + 2 H+ (R02670, EC 1.11.1.6). Catalysed by catalase: LOC111878431, LOC111878432.
Nicotinate D-ribonucleotide <=> Nicotinate. Nicotinate D-ribonucleotide + Diphosphate + ADP + Orthophosphate <=> Nicotinate + 5-Phospho-alpha-D-ribose 1-diphosphate + ATP + H2O + H+ (R01724, EC 6.3.4.21). Catalysed by nicotinate phosphoribosyltransferase: 111876729, 111885689.
Nicotinate <=> Nicotinamide. Nicotinamide + H2O <=> Nicotinate + Ammonia (R01268, EC 3.5.1.19). Catalysed by nicotinamidase: LOC111883447 (111883447), LOC111899047 (111899047).
Nicotinate D-ribonucleotide <=> Deamino-NAD+. Deamino-NAD+ + H2O <=> AMP + Nicotinate D-ribonucleotide (R03004, EC 3.6.1.22, 3.6.1.9). Catalysed by ectonucleotide pyrophosphatase/phosphodiesterase family member 1/3: LOC111905660; NAD+ diphosphatase: LOC111883856 (111883856), LOC111887393 (111887393).
Nicotinate D-ribonucleotide <=> Nicotinate D-ribonucleoside. Nicotinate D-ribonucleotide + H2O <=> Nicotinate D-ribonucleoside + Orthophosphate (R03346, EC 3.1.3.5, 3.1.3.-). Catalysed by 5'/3'-nucleotidase: LOC111890785, LOC111910326; pyrimidine and pyridine-specific 5'-nucleotidase: 111896898.
Nicotinate D-ribonucleoside <=> Nicotinate. Nicotinate D-ribonucleoside + H2O <=> Nicotinate + D-Ribose (R10046, EC 3.2.2.3). Catalysed by uridine nucleosidase: LOC111890772, LOC111890777, LOC111894401, LOC111905027.
NAD+ <=> NADP+. ATP + NAD+ <=> ADP + NADP+ (R00104, EC 2.7.1.23). Catalysed by NAD+ kinase: NADK3 (111898954), 111899401, 111909116, NADK2 (111921552).
NAD+ <=> Nicotinamide. NAD+ + Histone N6-acetyl-L-lysine + H2O <=> Nicotinamide + Histone-L-lysine + O-Acetyl-ADP-ribose + H+ (R10633, EC 2.3.1.286). Catalysed by NAD-dependent protein deacetylase/lipoamidase sirtuin 4: SRT2 (111904862); NAD-dependent protein deacetylase sirtuin 6: 111889762, SRT1 (111909042).
NAD+ <=> Nicotinamide. NAD+ + Protein N6-acetyl-L-lysine + H2O <=> Nicotinamide + Protein lysine + O-Acetyl-ADP-ribose + H+ (R10634, EC 2.3.1.286). Catalysed by NAD-dependent protein deacetylase/lipoamidase sirtuin 4: SRT2; NAD-dependent protein deacetylase sirtuin 6: 111889762, SRT1.
dGDP <=> dGTP. dGTP + Pyruvate <=> dGDP + Phosphoenolpyruvate (R01858, EC 2.7.1.40). Catalysed by pyruvate kinase: PKP-BETA1, LOC111877096, PKP-ALPHA, LOC111888822, LOC111888851, LOC111889921, LOC111896981, LOC111898622, LOC111901174, LOC111903010, LOC111904242, LOC111906559, LOC111907144, LOC111911122.
dGDP <=> dGMP. ATP + dGMP <=> ADP + dGDP (R02090, EC 2.7.4.8). Catalysed by guanylate kinase: 111878621, 111878622, 111913213, 111914999.
dCDP <=> dCMP. ATP + dCMP <=> ADP + dCDP (R01665, EC 2.7.4.14). Catalysed by UMP-CMP kinase: LOC111898744, LOC111910851, LOC111921405.
dCDP <=> dCMP. dCDP + H2O <=> dCMP + Orthophosphate (R01667, EC 3.6.1.12). Catalysed by dCTP diphosphatase: 111883285, 111887751, 111896801, 111903965.
Links Enzyme N6-(lipoyl)lysine + 4-Methyl-2-oxopentanoate and [Dihydrolipoyllysine-residue (2-methylpropanoyl)transferase] S-(3-methylbutanoyl)dihydrolipoyllysine. 4-Methyl-2-oxopentanoate + Enzyme N6-(lipoyl)lysine <=> [Dihydrolipoyllysine-residue (2-methylpropanoyl)transferase] S-(3-methylbutanoyl)dihydrolipoyllysine + CO2 (R01702, EC 1.2.4.4). Catalysed by 2-oxoisovalerate dehydrogenase E1 component subunit alpha: LOC111879297, LOC111904148; 2-oxoisovalerate dehydrogenase E1 component subunit beta: 111898616.
(22S)-22-Hydroxycampest-4-en-3-one <=> Campest-4-en-3-one. Campest-4-en-3-one + Oxygen + [Reduced NADPH---hemoprotein reductase] <=> (22S)-22-Hydroxycampest-4-en-3-one + [Oxidized NADPH---hemoprotein reductase] + H2O (R07452, EC 1.14.14.178). Catalysed by steroid 22S-hydroxylase: DWF4; steroid 22S-hydroxylase: 111918657.
22alpha-Hydroxy-5alpha-campestan-3-one <=> 5alpha-Campestan-3-one. 5alpha-Campestan-3-one + Oxygen + [Reduced NADPH---hemoprotein reductase] <=> 22alpha-Hydroxy-5alpha-campestan-3-one + [Oxidized NADPH---hemoprotein reductase] + H2O (R07453, EC 1.14.14.178). Catalysed by steroid 22S-hydroxylase: DWF4; steroid 22S-hydroxylase: 111918657.
5alpha-Campestan-3-one <=> Campest-4-en-3-one. Campest-4-en-3-one + NADPH + H+ <=> 5alpha-Campestan-3-one + NADP+ (R07429, EC 1.3.1.22). Catalysed by steroid 5-alpha-reductase: DET2.
6-Deoxoteasterone <=> 6-Deoxocathasterone. 6-Deoxocathasterone + Oxygen <=> 6-Deoxoteasterone + H2O (R07448, EC 1.14.-.-). Catalysed by 3-epi-6-deoxocathasterone 23-monooxygenase: 111897310, 122194394, 128125930, 128132646, 128132647, 128132648, 128132649, 128132650; 3-epi-6-deoxocathasterone 23-monooxygenase: CYP90D1.
3-Dehydro-6-deoxoteasterone <=> 6-Deoxoteasterone. 6-Deoxoteasterone + [Reduced NADPH---hemoprotein reductase] + Oxygen <=> 3-Dehydro-6-deoxoteasterone + [Oxidized NADPH---hemoprotein reductase] + 2 H2O (R12965, EC 1.14.19.79). Catalysed by 3beta,22alpha-dihydroxysteroid 3-dehydrogenase: 111896789, CPD.
1,4-beta-D-Mannan <=> D-Mannose. 1,4-beta-D-Mannan + (n-1) H2O <=> n D-Mannose (R01332, EC 3.2.1.78). Catalysed by mannan endo-1,4-beta-mannosidase: MAN6 (111887945), LOC111889378 (111889378), LOC111891783 (111891783), MAN7 (111897361), LOC111899908 (111899908), LOC111919582 (111919582), LOC111919583 (111919583), LOC111919584 (111919584), LOC111919585 (111919585), LOC128125915 (128125915), LOC128126102 (128126102), LOC128126103 (128126103), LOC128126105 (128126105), LOC128126107 (128126107), LOC128126108 (128126108), LOC128126109 (128126109), LOC128126110 (128126110), LOC128126111 (128126111), LOC128126112 (128126112), LOC128126113 (128126113), LOC128126115 (128126115), LOC128126116 (128126116), LOC128126117 (128126117), LOC128126118 (128126118), LOC128126119 (128126119), LOC128126120 (128126120), LOC128126121 (128126121), LOC128126122 (128126122), LOC128126123 (128126123), LOC128126125 (128126125), LOC128126126 (128126126), LOC128126127 (128126127).
GDP-mannose <=> GDP-L-gulose (R07672, EC 5.1.3.18). Catalysed by GDP-D-mannose 3', 5'-epimerase: GME.
GDP-L-gulose <=> GDP-L-galactose (R07673, EC 5.1.3.-). Catalysed by GDP-D-mannose 3', 5'-epimerase: GME.
Ascorbate <=> Dehydroascorbate. Oxygen + 2 Ascorbate <=> 2 Dehydroascorbate + 2 H2O (R00068, EC 1.10.3.3). Catalysed by L-ascorbate oxidase: 111884547, 111898628, 111911180.
Ascorbate <=> Monodehydroascorbate. NAD+ + 2 Ascorbate <=> NADH + 2 Monodehydroascorbate + H+ (R00095, EC 1.6.5.4). Catalysed by monodehydroascorbate reductase (NADH): MDAR4 (111876422), MDAR1 (111897439), MDAR6 (111901112), LOC111905025 (111905025), LOC111907781 (111907781).
Ascorbate <=> Dehydroascorbate. Ascorbate + Hydrogen peroxide <=> Dehydroascorbate + 2 H2O (R00644, EC 1.11.1.11). Catalysed by L-ascorbate peroxidase: LOC111882573 (111882573), APX6 (111883147), APX3 (111884264), TAPX (111895628), LOC111897078 (111897078), LOC111897079 (111897079), LOC111897082 (111897082), LOC111897699 (111897699), 111899201, LOC111902014 (111902014), LOC111909485 (111909485), LOC111915410 (111915410), LOC111915448 (111915448), LOC111915449 (111915449).
Ascorbate <=> Dehydroascorbate. Dehydroascorbate + 2 Glutathione <=> Glutathione disulfide + Ascorbate (R01108, EC 1.8.5.1). Catalysed by glutathione dehydrogenase/transferase: DHAR3 (111883404), LOC111888975 (111888975), LOC111888985 (111888985).
Ascorbate <=> Monodehydroascorbate. 2 Ascorbate + Hydrogen peroxide <=> 2 Monodehydroascorbate + 2 H2O (R09540, EC 1.11.1.11). Catalysed by L-ascorbate peroxidase: LOC111882573, APX6, APX3, TAPX, LOC111897078, LOC111897079, LOC111897082, LOC111897699, 111899201, LOC111902014, LOC111909485, LOC111915410, LOC111915448, LOC111915449.
Formate <=> CO2. Formate + NAD+ <=> H+ + CO2 + NADH (R00519, EC 1.17.1.9). Catalysed by formate dehydrogenase: FDH (111876437).
Oxalate <=> Oxalyl-CoA. ATP + Oxalate + CoA <=> AMP + Diphosphate + Oxalyl-CoA (R01558, EC 6.2.1.8). Catalysed by oxalate---CoA ligase: AAE3 (111901731).
4-Guanidinobutanamide <=> 4-Guanidinobutanoate. 4-Guanidinobutanamide + H2O <=> 4-Guanidinobutanoate + Ammonia (R03180, EC 3.5.1.4). Catalysed by amidase: LOC111879205, LOC111884279, LOC111884309, AMI1.
Indole <=> L-Tryptophan. L-Serine + Indole <=> L-Tryptophan + H2O (R00674, EC 4.2.1.20). Catalysed by tryptophan synthase alpha chain: 111915103; tryptophan synthase beta chain: 111877294, 111890964; tryptophan synthase beta chain: TSBTYPE2.
Pyridoxal phosphate <=> Pyridoxamine phosphate. Pyridoxamine phosphate + H2O + Oxygen <=> Pyridoxal phosphate + Ammonia + Hydrogen peroxide (R00277, EC 1.4.3.5). Catalysed by pyridoxamine 5'-phosphate oxidase: 111876761.
Pyridoxamine phosphate <=> Pyridoxamine. ATP + Pyridoxamine <=> ADP + Pyridoxamine phosphate (R02493, EC 2.7.1.35). Catalysed by pyridoxine kinase: 111900281, SOS4.
Pyridoxamine phosphate <=> Pyridoxamine. Pyridoxamine + Orthophosphate <=> Pyridoxamine phosphate + H2O (R02494, EC 3.1.3.74). Catalysed by pyridoxal phosphate phosphatase PHOSPHO2: LOC111905770, LOC111906856, LOC111906857, LOC111906858.
D-Gluconic acid <=> 6-Phospho-D-gluconate. ATP + D-Gluconic acid <=> ADP + 6-Phospho-D-gluconate (R01737, EC 2.7.1.12). Catalysed by gluconokinase: LOC111892506 (111892506), LOC111900956 (111900956).
O-Phospho-L-serine <=> L-Cysteine. O-Phospho-L-serine + Hydrogen sulfide <=> L-Cysteine + Orthophosphate (R07274, EC 2.5.1.47). Catalysed by cysteine synthase: 111881600, 111890748, 111902253, 111916528.
N-Formyl-4-amino-5-aminomethyl-2-methylpyrimidine <=> 4-Amino-5-aminomethyl-2-methylpyrimidine. N-Formyl-4-amino-5-aminomethyl-2-methylpyrimidine + H2O <=> 4-Amino-5-aminomethyl-2-methylpyrimidine + Formate (R11313, EC 3.5.1.-). Catalysed by formylaminopyrimidine deformylase / aminopyrimidine aminohydrolase: LOC111890428 (111890428).
4-Amino-5-aminomethyl-2-methylpyrimidine <=> 4-Amino-5-hydroxymethyl-2-methylpyrimidine. 4-Amino-5-aminomethyl-2-methylpyrimidine + H2O <=> 4-Amino-5-hydroxymethyl-2-methylpyrimidine + Ammonia (R09993, EC 3.5.99.-). Catalysed by formylaminopyrimidine deformylase / aminopyrimidine aminohydrolase: LOC111890428; thiamine phosphate phosphatase / amino-HMP aminohydrolase: LOC111881191, LOC111886473.
Androstenedione <=> 5alpha-Androstane-3,17-dione. 5alpha-Androstane-3,17-dione + NADP+ <=> Androstenedione + NADPH + H+ (R10242, EC 1.3.1.22). Catalysed by 3-oxo-5-alpha-steroid 4-dehydrogenase 3 / polyprenol reductase: LOC111877104, LOC111877105, LOC111877106, LOC111904331.
Estrone <=> Estradiol-17beta. Estradiol-17beta + NAD+ <=> Estrone + NADH + H+ (R02352, EC 1.1.1.62). Catalysed by 17beta-estradiol 17-dehydrogenase / very-long-chain 3-oxoacyl-CoA reductase: KCR1 (111881579), LOC111893445 (111893445), KCR2 (111893464), LOC111908864 (111908864), LOC111908869 (111908869), LOC111913074 (111913074).
Estriol <=> 16alpha-Hydroxyestrone. Estriol + NAD+ <=> 16alpha-Hydroxyestrone + NADH + H+ (R04681, EC 1.1.1.62). Catalysed by 17beta-estradiol 17-dehydrogenase / very-long-chain 3-oxoacyl-CoA reductase: KCR1, LOC111893445, KCR2, LOC111908864, LOC111908869, LOC111913074.
Estriol <=> 16alpha-Hydroxyestrone. Estriol + NADP+ <=> 16alpha-Hydroxyestrone + NADPH + H+ (R04682, EC 1.1.1.62). Catalysed by 17beta-estradiol 17-dehydrogenase / very-long-chain 3-oxoacyl-CoA reductase: KCR1, LOC111893445, KCR2, LOC111908864, LOC111908869, LOC111913074.
Estrone <=> Estradiol-17beta. Estradiol-17beta + NADP+ <=> Estrone + NADPH + H+ (R02353, EC 1.1.1.62). Catalysed by 17beta-estradiol 17-dehydrogenase / very-long-chain 3-oxoacyl-CoA reductase: KCR1, LOC111893445, KCR2, LOC111908864, LOC111908869, LOC111913074.
Thymidine <=> dTMP. ATP + Thymidine <=> ADP + dTMP (R01567, EC 2.7.1.21). Catalysed by thymidine kinase: TK1A (111902848), LOC111915804 (111915804).
dTMP <=> dTDP. dTDP + H2O <=> dTMP + Orthophosphate (R02092, EC 3.6.1.5). Catalysed by apyrase: LOC111879065, LOC111880034; apyrase: 111905368.
dTDP <=> dTTP. dTTP + H2O <=> dTDP + Orthophosphate (R02095, EC 3.6.1.5). Catalysed by apyrase: LOC111879065, LOC111880034; apyrase: 111905368.
dTTP <=> dTMP. dTTP + H2O <=> dTMP + Diphosphate (R11323, EC 3.6.1.9). Catalysed by ectonucleotide pyrophosphatase/phosphodiesterase family member 1/3: LOC111905660.
Thymidine <=> dTMP. dTMP + H2O <=> Thymidine + Orthophosphate (R01569, EC 3.1.3.5, 3.1.3.89). Catalysed by 5'/3'-nucleotidase: LOC111890785, LOC111910326; 5'-deoxynucleotidase: LOC111883703, LOC111910455.
8-Amino-7-oxononanoate <=> 7,8-Diaminononanoate. Spermidine + 8-Amino-7-oxononanoate <=> N-(3-Aminopropyl)-4-aminobutanal + 7,8-Diaminononanoate (R13517, EC 2.6.1.127). Catalysed by bifunctional dethiobiotin synthetase / spermidine---8-amino-7-oxononanoate transaminase: BIO1.
7,8-Diaminononanoate <=> 8-Amino-7-(carboxyamino)nonanoate. 7,8-Diaminononanoate + CO2 <=> 8-Amino-7-(carboxyamino)nonanoate (R12933, EC 6.3.3.3). Catalysed by bifunctional dethiobiotin synthetase / spermidine---8-amino-7-oxononanoate transaminase: BIO1.
Biotin <=> Biotinyl-5'-AMP. ATP + Biotin <=> Diphosphate + Biotinyl-5'-AMP (R01074, EC 6.3.4.10, 6.3.4.11, 6.3.4.15, 6.3.4.9). Catalysed by biotin---protein ligase: LOC111893663 (111893663), LOC111915583 (111915583).
Biotinyl-5'-AMP <=> Holo-[carboxylase]. Biotinyl-5'-AMP + Apo-[carboxylase] <=> AMP + Holo-[carboxylase] (R05145, EC 6.3.4.10, 6.3.4.11, 6.3.4.15, 6.3.4.9). Catalysed by biotin---protein ligase: LOC111893663, LOC111915583.
Allantoate <=> (S)-Ureidoglycine. Allantoate + H2O <=> (S)-Ureidoglycine + Ammonia + CO2 (R02423, EC 3.5.3.9). Catalysed by allantoate deiminase: AAH (111883686).
(S)-Ureidoglycine <=> (S)-Ureidoglycolate. (S)-Ureidoglycine + H2O <=> (S)-Ureidoglycolate + Ammonia (R05554, EC 3.5.3.26). Catalysed by (S)-ureidoglycine aminohydrolase: UGLYAH (111907387).
(S)-Ureidoglycolate <=> Ammonia + Glyoxylate. (S)-Ureidoglycolate + H2O <=> Glyoxylate + 2 Ammonia + CO2 (R00469, EC 3.5.1.116). Catalysed by ureidoglycolate amidohydrolase: UAH (111897274).
Urea <=> HCO3-. Urea + 2 H2O <=> HCO3- + 2 Ammonia (R13420, EC 3.5.1.5). Catalysed by urease: URE (111906271).
HCO3- <=> CO2. HCO3- + H+ <=> CO2 + H2O (R10092, EC 4.2.1.1). Catalysed by carbonic anhydrase: 111888379, 111891685, BCA5 (111899045), CA1 (111904288), 111910653, 111920498; carbonic anhydrase: LOC111886070 (111886070), LOC111886090 (111886090), LOC111886098 (111886098), LOC111893030 (111893030), LOC111893040 (111893040), LOC111893047 (111893047), ACA1 (111897086), LOC111920136 (111920136).
ADP-glucose <=> D-Glucose 1-phosphate. ADP-glucose + H2O <=> AMP + D-Glucose 1-phosphate (R00951, EC 3.6.1.21). Catalysed by ADP-sugar diphosphatase: NUDX14 (111898920).
Starch <=> Dextrin. Starch <=> Dextrin + Maltose (R02112, EC 3.2.1.1, 3.2.1.2). Catalysed by alpha-amylase: 111891355, 111896119, 111908838, AMY2 (111914316), 111920082; beta-amylase: BAM5 (111890627), BMY2 (111898513), BAM2 (111902686), BAM7 (111902687), CT-BMY (111907369), BAM1 (111918429).
Maltodextrin <=> Maltose. Maltodextrin + H2O <=> Maltose (R11262, EC 3.2.1.1, 3.2.1.2). Catalysed by alpha-amylase: 111891355, 111896119, 111908838, AMY2, 111920082; beta-amylase: BAM5, BMY2, BAM2, BAM7, CT-BMY, BAM1.
Maltose <=> D-Glucose. Maltose + H2O <=> 2 D-Glucose (R00028, EC 3.2.1.20). Catalysed by alpha-glucosidase: 111901860, 111901862.
Maltose <=> D-Glucose. Amylose + n D-Glucose <=> n Maltose (R05196, EC 2.4.1.25). Catalysed by 4-alpha-glucanotransferase: DPE2, DPE1.
6-Pyruvoyltetrahydropterin <=> 6-Lactoyl-5,6,7,8-tetrahydropterin. 6-Lactoyl-5,6,7,8-tetrahydropterin + NADP+ <=> 6-Pyruvoyltetrahydropterin + NADPH + H+ (R04285, EC 1.1.1.184). Catalysed by carbonyl reductase 1: LOC111885945 (111885945), LOC111892276 (111892276), LOC111896716 (111896716).
7,8-Dihydrobiopterin <=> Sepiapterin. 7,8-Dihydrobiopterin + NADP+ <=> Sepiapterin + NADPH + H+ (R02975, EC 1.1.1.184). Catalysed by carbonyl reductase 1: LOC111885945, LOC111892276, LOC111896716.
4a-Hydroxytetrahydrobiopterin <=> Dihydrobiopterin. 4a-Hydroxytetrahydrobiopterin <=> Dihydrobiopterin + H2O (R04734, EC 4.2.1.96). Catalysed by 4a-hydroxytetrahydrobiopterin dehydratase: 111891009, 111901522, 111909377.
Naringenin <=> Naringenin 7-O-beta-D-glucoside. Naringenin 7-O-beta-D-glucoside + H2O <=> Naringenin + beta-D-Glucose (R13081, EC 3.2.1.21). Catalysed by beta-glucosidase: 111887319, 111887443, 111899784, 111899787, 111899789, 111899790, 111907753; beta-glucosidase: 111886152, 111904869, 111910046, 111915136, 111916906, 111916989, 111916994, 111920034.
Apigenin <=> Luteolin. Apigenin + [Reduced NADPH---hemoprotein reductase] + Oxygen <=> Luteolin + [Oxidized NADPH---hemoprotein reductase] + H2O (R06537, EC 1.14.14.82). Catalysed by flavonoid 3'-monooxygenase: LOC111891078, LOC111908262.
Apigenin <=> Naringenin. Naringenin + [Reduced NADPH---hemoprotein reductase] + Oxygen <=> Apigenin + [Oxidized NADPH---hemoprotein reductase] + 2 H2O (R12278, EC 1.14.19.76). Catalysed by flavone synthase II: 111905568.
Tyramine <=> 4-Hydroxyphenylacetaldehyde. Tyramine + H2O + Oxygen <=> 4-Hydroxyphenylacetaldehyde + Ammonia + Hydrogen peroxide (R02382, EC 1.4.3.21). Catalysed by primary-amine oxidase: LOC111887425, LOC111891566, LOC111903728, LOC111903738, LOC111907023, AO1.
Very-long-chain acyl-CoA <=> Very-long-chain trans-2,3-dehydroacyl-CoA. Very-long-chain acyl-CoA + NADP+ <=> Very-long-chain trans-2,3-dehydroacyl-CoA + NADPH + H+ (R10828, EC 1.3.1.93). Catalysed by very-long-chain enoyl-CoA reductase: CER10 (111905740).
1,3-Diaminopropane <=> 3-Aminopropanal. 1,3-Diaminopropane + Oxygen + H2O <=> 3-Aminopropanal + Ammonia + Hydrogen peroxide (R03139, EC 1.4.3.21). Catalysed by primary-amine oxidase: LOC111887425, LOC111891566, LOC111903728, LOC111903738, LOC111907023, AO1.

This pathway is Metabolic pathways - Lactuca sativa (garden lettuce).
KEGG pathway lsv01100
